817.86 (emmamglass/PATHGENN): Taurine and hypotaurine metabolism
Organism: Bacteroides fragilis
4 reactions and 3 genes.
The model file names no subsystems; reactions are grouped by the subsystem or pathway that their identifiers have in BiGG, VMH, KEGG or MetaCyc, so a group may be only a fragment of its pathway.
The model names genes by KEGG entries, such as bfr:BF0478. These are probably homologs, not this organism's own genes.

- Phosphate + Acetyl-CoA <-> Acetylphosphate + CoA in the cytosol. Acetyl-Coa:Phosphate Acetyltransferase (EC 2.3.1.8), encoded by bfr:BF0478.
- ATP + Acetate <-> ADP + Acetylphosphate in the cytosol. Acetate Kinase (Ec:2.7.2.1) (EC 2.7.2.15), encoded by bfr:BF0479.
- H+ + 3-Sulfinoalanine -> Hypotaurine + CO2 in the cytosol. 3-Sulfino-L-alanine carboxy-lyase (EC 4.1.1.15, 4.1.1.29), encoded by bfr:BF0454.
- H+ + L-Cysteate -> CO2 + Taurine in the cytosol. 3-Sulfo-L-Alanine Carboxy-Lyase (Taurine-Forming) (EC 4.1.1.-, 4.1.1.15, 4.1.1.29), encoded by bfr:BF0454.